UTI89 (AuReMe/MeneVal): pyruvate fermentation to ethanol I
Organism: an organism or community that the file does not name
3 reactions and 19 genes.

reaction | equation | compartment | EC | gene rule | PMID
ALCOHOL-DEHYDROG-RXN: hypothetical protein | ethanol + NAD+ <=> acetaldehyde + NADH + H+ | cytosol | - | (UTI89_C1696) or (UTI89_C4967) or (UTI89_C4131) or (UTI89_C4965 and UTI89_C2777) or (UTI89_C0376) or (UTI89_C1438 and UTI89_C4967) or (UTI89_C4965) or (UTI89_C0602) or (UTI89_C3684) or (UTI89_C4465) or (UTI89_C0680) or (UTI89_C0359) | -
ACETALD-DEHYDROG-RXN: hypothetical protein | acetaldehyde + CoA + NAD+ <=> acetyl-CoA + NADH + H+ | cytosol | - | (UTI89_C4967) or (UTI89_C2779) or (UTI89_C1438 and UTI89_C4967) | -
PYRUVFORMLY-RXN: hypothetical protein | formate + acetyl-CoA <=> pyruvate + CoA | cytosol | - | (UTI89_C4542) or (UTI89_C4964) or (UTI89_C0826) or (UTI89_C0974) or (UTI89_C2901) or (UTI89_C3549) or (UTI89_C4542 and UTI89_C4964) | -